Fatty acid oxidation in Helicobacter pylori Hp P 41
Subsystem of AGORA2 Helicobacter pylori Hp P 41, a genome-scale metabolic model of Helicobacter pylori Hp P 41, version 2.01. It holds 9 reactions and 7 genes.
Reactions are grouped by the subsystem they have in other AGORA2 strains.

- Acetyl-CoA + Butanoyl-CoA ⇌ 3-Oxohexanoyl-CoA + CoA in the cytoplasm. acetyl-CoA C-acyltransferase (butanoyl-CoA) (r) (EC 2.3.1.16), encoded by AYS13_RS04395 or AYS13_RS04395 or WP_001904150.1.
- Acetyl-CoA + Hexanoyl-CoA (n-C6:0CoA) ⇌ 3-Oxooctanoyl-CoA + CoA in the cytoplasm. acetyl-CoA C-acyltransferase (hexanoyl-CoA) (r) (EC 2.3.1.16), encoded by AYS13_RS04395.
- Acetyl-CoA + Octanoyl-CoA (n-C8:0CoA) ⇌ 3-Oxodecanoyl-CoA + CoA in the cytoplasm. acetyl-CoA C-acyltransferase (octanoyl-CoA) (r) (EC 2.3.1.16), encoded by AYS13_RS04395.
- Acetyl-CoA + Decanoyl-CoA (n-C10:0CoA) ⇌ 3-Oxododecanoyl-CoA + CoA in the cytoplasm. acetyl-CoA C-acyltransferase (decanoyl-CoA) (r) (EC 2.3.1.16), encoded by AYS13_RS04395.
- Acetyl-CoA + Dodecanoyl-CoA (n-C12:0CoA) ⇌ 3-Oxotetradecanoyl-CoA + CoA in the cytoplasm. acetyl-CoA C-acyltransferase (dodecanoyl-CoA) (r) (EC 2.3.1.16), encoded by AYS13_RS04395.
- Acetyl-CoA + Tetradecanoyl-CoA (n-C14:0CoA) ⇌ 3-oxopalmitoyl-CoA(4-) + CoA in the cytoplasm. acetyl-CoA C-acyltransferase (tetradecanoyl-CoA) (r) (EC 2.3.1.16), encoded by AYS13_RS04395.
- H2O + O-Acylcarnitine ⇌ R total + L-Carnitine + H+ in the cytoplasm. O-Acylcarnitine acylhydrolase, encoded by WP_000542161.1.
- acyl carrier protein + Acetyl-CoA ⇌ Acetyl-ACP + CoA in the cytoplasm. Acetyl Coenzyme A Acp Transacylase (EC 2.3.1.38), encoded by AYS13_RS04235 and AYS13_RS01660.
- O2 + Palmitoyl-CoA (n-C16:0CoA) + All-trans-Retinol → Retinyl Palmitate + CoA + H2O in the cytoplasm. Palmitoyl-CoA:retinol O-acyltransferase, encoded by AYS13_RS05435 or WP_001904238.1.

Genes: AYS13_RS04395, WP_001904150.1, WP_000542161.1, AYS13_RS04235, AYS13_RS01660, AYS13_RS05435, WP_001904238.1